# Cardiolipin Biosynthesis CL(a-13:0/a-13:0/18:2(9Z,11Z)/a-21:0)[rac] (SMP0407764)

Organism: Mus musculus
Category: Metabolite Pathway / Metabolic

## Reactions among these elements
1. Dihydroxyacetone phosphate + NADH => Glycerol 3-phosphate + NAD; catalysed by Glycerol-3-phosphate dehydrogenase [NAD(+)], cytoplasmic (Gpd1)
2. Anteisotridecanoyl-CoA + Glycerol 3-phosphate => Coenzyme A + LysoPA(a-13:0/0:0); catalysed by Glycerol-3-phosphate acyltransferase
3. LysoPA(a-13:0/0:0) + Anteisotridecanoyl-CoA => PA(a-13:0/a-13:0) + Coenzyme A; catalysed by 1-Acyl-sn-glycerol-3-phosphate acyltransferase epsilon
4. Cytidine triphosphate + PA(a-13:0/a-13:0) => Pyrophosphate + CDP-DG(a-13:0/a-13:0); catalysed by Phosphatidate cytidylyltransferase 2
5. CDP-DG(a-13:0/a-13:0) + Glycerol 3-phosphate => PGP(a-13:0/a-13:0) + Cytidine monophosphate; catalysed by CDP-diacylglycerol--glycerol-3-phosphate 3-phosphatidyltransferase, mitochondrial

## Proteins
Glycerol-3-phosphate dehydrogenase [NAD(+)], cytoplasmic (Gpd1, P13707); Glycerol-3-phosphate dehydrogenase [NAD(+)], cytoplasmic (Gpd1, Q5DTS5); 1-Acyl-sn-glycerol-3-phosphate acyltransferase epsilon (Agpat5, Q9D1E8); 1-acyl-sn-glycerol-3-phosphate acyltransferase epsilon (Agpat5, Q8CGN6); Phosphatidate cytidylyltransferase 2 (Cds2, Q99L43); Phosphatidate cytidylyltransferase 2 (Cds2, Q6NSU1); CDP-diacylglycerol--glycerol-3-phosphate 3-phosphatidyltransferase, mitochondrial (Pgs1, Q8BHF7); CDP-diacylglycerol--glycerol-3-phosphate 3-phosphatidyltransferase, mitochondrial (Pgs1, Q8R4R7); Phosphatidylglycerophosphatase and protein-tyrosine phosphatase 1 (Ptpmt1, Q66GT5); Phosphatidylglycerophosphatase and protein-tyrosine phosphatase 1 (Ptpmt1, Q9D622); Glycerol-3-phosphate acyltransferase; Cardiolipin synthase

## Genes in the diagram
Gpam, Crls1

## Metabolites
Anteisotridecanoyl-CoA; CDP-DG(18:2(9Z,11Z)/a-21:0); CDP-DG(a-13:0/a-13:0); Coenzyme A; Cytidine monophosphate; Cytidine triphosphate; Dihydroxyacetone phosphate; Glycerol 3-phosphate; Hydrogen Ion; LysoPA(a-13:0/0:0); NAD; NADH; PA(a-13:0/a-13:0); PG(16:0/16:0); PGP(a-13:0/a-13:0); Phosphate; Pyrophosphate; Water

## Description
Cardiolipin (CL) is an important component of the inner mitochondrial membrane where it constitutes about 20% of the total lipid composition. It is essential for the optimal function of numerous enzymes that are involved in mitochondrial energy metabolism (Wikipedia). Cardiolipin biosynthesis occurs mainly in the mitochondria, but there also exists an alternative synthesis route for CDP-diacylglycerol that takes place in the endoplasmic reticulum. This second route may supplement this pathway. All membrane-localized enzymes are coloured dark green in the image. First, dihydroxyacetone phosphate (or glycerone phosphate) from glycolysis is used by the cytosolic enzyme glycerol-3-phosphate dehydrogenase [NAD(+)] to synthesize sn-glycerol 3-phosphate. Second, the mitochondrial outer membrane enzyme glycerol-3-phosphate acyltransferase esterifies an acyl-group to the sn-1 position of sn-glycerol 3-phosphate to form 1-acyl-sn-glycerol 3-phosphate (lysophosphatidic acid or LPA). Third, the enzyme 1-acyl-sn-glycerol-3-phosphate acyltransferase converts LPA into phosphatidic acid (PA or 1,2-diacyl-sn-glycerol 3-phosphate) by esterifying an acyl-group to the sn-2 position of the glycerol backbone. PA is then transferred to the inner mitochondrial membrane to continue cardiolipin synthesis. Fourth, magnesium-dependent phosphatidate cytidylyltransferase catalyzes the conversion of PA into CDP-diacylglycerol. Fifth, CDP-diacylglycerol--glycerol-3-phosphate 3-phosphatidyltransferase synthesizes phosphatidylglycerophosphate (PGP). Sixth, phosphatidylglycerophosphatase and protein-tyrosine phosphatase dephosphorylates PGP to form phosphatidylglycerol (PG). Last, cardiolipin synthase catalyzes the synthesis of cardiolipin by transferring a phosphatidyl group from a second CDP-diacylglycerol to PG. It requires a divalent metal cation cofactor.

## References
PMID 3027100, PMID 3755721, PMID 3015943, PMID 1721057, PMID 16682971, PMID 16141072